Valine, leucine and isoleucine degradation in Komagataeibacter xylinus E25
Subsystem of KBase model GCF_000550765.1, a genome-scale metabolic model of Komagataeibacter xylinus E25. It holds 5 reactions and 3 genes.
The model file names no subsystems; reactions are grouped by the subsystem or pathway that their identifiers have in BiGG, VMH, KEGG or MetaCyc, so a group may be only a fragment of its pathway.

reaction | equation | compartment | EC | gene rule | PMID
rxn03433_c0: (S)-3-Hydroxyisobutyryl-CoA hydrolase | H2O + (S)-3-Hydroxyisobutyryl-CoA => CoA + H+ + 3-Hydroxyisobutyrate | cytosol | 3.1.2.4 | H845_RS15235 | -
rxn01575_c0: L-Isoleucine:2-oxoglutarate aminotransferase | 2-Oxoglutarate + L-Isoleucine <=> L-Glutamate + 3MOP | cytosol | 2.6.1.42 | H845_RS14490 | -
rxn00903_c0: L-Valine:2-oxoglutarate aminotransferase | 2-Oxoglutarate + L-Valine <=> L-Glutamate + 3-Methyl-2-oxobutanoate | cytosol | 2.6.1.42, 2.6.1.6 | H845_RS14490 | -
rxn00806_c0: L-Leucine:2-oxoglutarate aminotransferase | 2-Oxoglutarate + L-Leucine <=> L-Glutamate + 4MOP | cytosol | 2.6.1.42, 2.6.1.6, 2.6.1.67 | H845_RS14490 | -
rxn02925_c0: L-Alanine:3-oxopropanoate aminotransferase | L-Alanine + 3-Oxo-2-methylpropanoate <=> Pyruvate + L-3-Amino-isobutyrate | cytosol | 2.6.1.18 | H845_RS05625 | -

Genes: H845_RS15235, H845_RS14490, H845_RS05625